Pathway: Metabolic pathways - Epinephelus lanceolatus (giant grouper) (part 9 of 14)
KEGG pathway ely01100
Organism: Epinephelus lanceolatus (giant grouper) (Eukaryotes > Animals > Fishes > other Teleostei)
The steps and any description are KEGG's general ones. This genome's genes are matched to them by orthology.

Further reactions
* Tetrahydrofolate <=> 10-Formyltetrahydrofolate. L-Methionyl-tRNA + 10-Formyltetrahydrofolate <=> Tetrahydrofolate + N-Formylmethionyl-tRNA (R03940, EC 2.1.2.9). Catalysed by methionyl-tRNA formyltransferase: mtfmt (117252216).
* Tetrahydrofolate <=> 5,10-Methenyltetrahydrofolate. 5'-Phosphoribosylglycinamide + 5,10-Methenyltetrahydrofolate + H2O <=> 5'-Phosphoribosyl-N-formylglycinamide + Tetrahydrofolate (R04326, EC 2.1.2.2). Catalysed by phosphoribosylamine--glycine ligase / phosphoribosylglycinamide formyltransferase / phosphoribosylformylglycinamidine cyclo-ligase: gart.
* Folate <=> Tetrahydrofolate. Tetrahydrofolate + 2 NADP+ <=> Folate + 2 NADPH + 2 H+ (R00940, EC 1.5.1.3). Catalysed by dihydrofolate reductase: dhfr, 117253622.
* Dihydrofolate <=> Folate. Dihydrofolate + NADP+ <=> Folate + NADPH + H+ (R02236, EC 1.5.1.3). Catalysed by dihydrofolate reductase: dhfr, 117253622.
* L-Methionine <=> 4-Methylthio-2-oxobutanoic acid. L-Methionine + H2O + Oxygen <=> 4-Methylthio-2-oxobutanoic acid + Ammonia + Hydrogen peroxide (R00648, EC 1.4.3.2). Catalysed by L-amino-acid oxidase: 117246507, 117246508, 117252548, il4i1, 144458293, 144459696.
* Methanethiol <=> Hydrogen sulfide. Methanethiol + Oxygen + H2O <=> Hydrogen sulfide + Formaldehyde + Hydrogen peroxide (R01851, EC 1.8.3.4). Catalysed by methanethiol oxidase: selenbp1 (117265926).
* Thiosulfate <=> Sulfite. Thiosulfate + Cyanide ion <=> Sulfite + Thiocyanate (R01931, EC 2.8.1.1). Catalysed by thiosulfate/3-mercaptopyruvate sulfurtransferase: 117254562, 117267997, 117268213.
* ADP <=> AMP. ADP + H2O <=> AMP + Orthophosphate (R00122, EC 3.6.1.5). Catalysed by apyrase: entpd1, entpd3.
* AMP <=> Adenosine. ATP + Adenosine <=> ADP + AMP (R00185, EC 2.7.1.20). Catalysed by adenosine kinase: adkb (117247530), adka (117248302).
* Adenosine <=> Adenine. Adenosine + Orthophosphate <=> Adenine + alpha-D-Ribose 1-phosphate (R01561, EC 2.4.2.1). Catalysed by purine-nucleoside phosphorylase: pnp5a, pnp4a, pnp6, pnp4b, pnp5b; purine-nucleoside/S-methyl-5'-thioadenosine phosphorylase / adenosine deaminase: lacc1.
* AMP <=> Adenine. AMP + Diphosphate <=> Adenine + 5-Phospho-alpha-D-ribose 1-diphosphate (R00190, EC 2.4.2.7). Catalysed by adenine phosphoribosyltransferase: aprt (117247950).
* P1,P4-Bis(5'-adenosyl)tetraphosphate <=> ATP. P1,P4-Bis(5'-adenosyl)tetraphosphate + H2O <=> ATP + AMP (R00184, EC 3.6.1.17). Catalysed by bis(5'-nucleosidyl)-tetraphosphatase: nudt2 (117256602).
* ATP <=> AMP. ATP + H2O <=> AMP + Diphosphate (R00087, EC 3.6.1.9). Catalysed by ectonucleotide pyrophosphatase/phosphodiesterase family member 1/3: 117263020, enpp1.
* ATP <=> 3',5'-Cyclic AMP. ATP <=> 3',5'-Cyclic AMP + Diphosphate (R00089, EC 4.6.1.1). Catalysed by adenylate cyclase 1: 117254244, 117272452; adenylate cyclase 2: adcy2b, adcy2a; adenylate cyclase 3: adcy3a, adcy3b; adenylate cyclase 5: adcy5; adenylate cyclase 6: adcy6b, 117258226; adenylate cyclase 7: adcy7; adenylate cyclase 8: 117250016, si:dkey-206f10.1, adcy8; adenylate cyclase 9: adcy9a, adcy9b.
* 3',5'-Cyclic AMP <=> AMP. 3',5'-Cyclic AMP + H2O <=> AMP (R00191, EC 3.1.4.17, 3.1.4.53). Catalysed by cAMP-specific phosphodiesterase 4: pde4d (117252794), pde4cb (117253582), pde4ba (117253830), 117255488, pde4a (117268177), 117272000, pde4ca (117272453); cGMP-inhibited 3',5'-cyclic phosphodiesterase B: pde3b; dual 3',5'-cyclic-AMP and -GMP phosphodiesterase 11: pde11a, pde11al; calcium/calmodulin-dependent 3',5'-cyclic nucleotide phosphodiesterase: pde1a, 117256185, pde1ca, pde1cb; cGMP-dependent 3',5'-cyclic phosphodiesterase: pde2a; high affinity cAMP-specific 3',5'-cyclic phosphodiesterase 7: pde7a (117264791), 117270335; high affinity cAMP-specific and IBMX-insensitive 3',5'-cyclic phosphodiesterase 8: pde8a (117256735), pde8b (117270214); cAMP and cAMP-inhibited cGMP 3',5'-cyclic phosphodiesterase 10: pde10a.
* dATP <=> dADP. dATP + Pyruvate <=> dADP + Phosphoenolpyruvate (R01138, EC 2.7.1.40). Catalysed by pyruvate kinase: pkma, pkmb, pklr.
* dADP <=> dAMP. ATP + dAMP <=> ADP + dADP (R01547, EC 2.7.4.3). Catalysed by adenylate kinase: ak8, ak4, ak2, ak7b, ak1, 117270613, ak5; adenylate kinase: ak6; adenylate/nucleoside-diphosphate kinase: ak9.
* dAMP <=> Deoxyadenosine. dAMP + H2O <=> Deoxyadenosine + Orthophosphate (R02088, EC 3.1.3.5, 3.1.3.89). Catalysed by 5'-nucleotidase: nt5m, nt5c2a, nt5c2b, 117261987, nt5c1aa, 117267608, nt5c2l1, 117270965; 5'-deoxynucleotidase: hddc2; 5'-nucleotidase: 117263040, 117263387, 117263428, 117266812, nt5e.
* Deoxyadenosine <=> Deoxyinosine. Deoxyadenosine + H2O <=> Deoxyinosine + Ammonia (R02556, EC 3.5.4.4). Catalysed by adenosine deaminase: ada; adenosine deaminase CECR1: ada2b, ada2a.
* Deoxyadenosine <=> Adenine. Deoxyadenosine + Orthophosphate <=> Adenine + 2-Deoxy-D-ribose 1-phosphate (R02557, EC 2.4.2.1). Catalysed by purine-nucleoside phosphorylase: pnp5a, pnp4a, pnp6, pnp4b, pnp5b.
* dAMP <=> Deoxyadenosine. ATP + Deoxyadenosine <=> ADP + dAMP (R02089, EC 2.7.1.76). Catalysed by deoxycitidine/deoxyadenosine/deoxyguanosine kinase: zgc:110540, dck.
* Sulfite <=> Sulfate. Sulfite + Oxygen + H2O <=> Sulfate + Hydrogen peroxide (R00533, EC 1.8.3.1). Catalysed by sulfite oxidase: suox (117257480).
* Hydrogen sulfide <=> S-Sulfanylglutathione. Hydrogen sulfide + Glutathione + Quinone <=> S-Sulfanylglutathione + Hydroquinone (R11929, EC 1.8.5.8). Catalysed by eukaryotic sulfide quinone oxidoreductase: sqor (117262838).
* S-Sulfanylglutathione <=> Sulfite. S-Sulfanylglutathione + Oxygen + H2O <=> Glutathione + Sulfite (R08678, EC 1.13.11.18). Catalysed by sulfur dioxygenase: ethe1 (117265285).
* Cob(I)yrinate a,c diamide <=> Adenosyl cobyrinate a,c diamide. Cob(I)yrinate a,c diamide + ATP <=> Adenosyl cobyrinate a,c diamide + Triphosphate (R05220, EC 2.5.1.17). Catalysed by cob(I)alamin adenosyltransferase: mmab.
* 1-(5'-Phosphoribosyl)-5-amino-4-imidazolecarboxamide <=> 5-Amino-4-imidazolecarboxyamide. 1-(5'-Phosphoribosyl)-5-amino-4-imidazolecarboxamide + Diphosphate <=> 5-Amino-4-imidazolecarboxyamide + 5-Phospho-alpha-D-ribose 1-diphosphate (R04378, EC 2.4.2.7). Catalysed by adenine phosphoribosyltransferase: aprt.
* Hypoxanthine <=> Deoxyinosine. Deoxyinosine + Orthophosphate <=> Hypoxanthine + 2-Deoxy-D-ribose 1-phosphate (R02748, EC 2.4.2.1). Catalysed by purine-nucleoside phosphorylase: pnp5a, pnp4a, pnp6, pnp4b, pnp5b.
* IMP <=> Hypoxanthine. IMP + Diphosphate <=> Hypoxanthine + 5-Phospho-alpha-D-ribose 1-diphosphate (R01132, EC 2.4.2.8). Catalysed by hypoxanthine phosphoribosyltransferase: hprt1, hprt1l.
* IMP <=> GMP. IMP + Ammonia + NADP+ <=> GMP + NADPH + H+ (R01134, EC 1.7.1.7). Catalysed by GMP reductase: gmpr2 (117245787), gmpr (117263493).
* Dimethylallyl diphosphate <=> tRNA containing 6-isopentenyladenosine. Dimethylallyl diphosphate + tRNA adenine <=> Diphosphate + tRNA containing 6-isopentenyladenosine (R01122, EC 2.5.1.75). Catalysed by tRNA dimethylallyltransferase: trit1 (117263213).
* 3-Methyl-2-oxobutanoic acid <=> [Dihydrolipoyllysine-residue (2-methylpropanoyl)transferase] S-(2-methylpropanoyl)dihydrolipoyllysine. 3-Methyl-2-oxobutanoic acid + Enzyme N6-(lipoyl)lysine <=> [Dihydrolipoyllysine-residue (2-methylpropanoyl)transferase] S-(2-methylpropanoyl)dihydrolipoyllysine + CO2 (R01701, EC 1.2.4.4). Catalysed by 2-oxoisovalerate dehydrogenase E1 component subunit alpha: bckdha; 2-oxoisovalerate dehydrogenase E1 component subunit beta: bckdhb.
* 2-Oxobutanoate <=> 2-(alpha-Hydroxypropyl)thiamine diphosphate. 2-Oxobutanoate + Thiamin diphosphate <=> 2-(alpha-Hydroxypropyl)thiamine diphosphate + CO2 (R10996, EC 1.2.4.4). Catalysed by 2-oxoisovalerate dehydrogenase E1 component subunit alpha: bckdha; 2-oxoisovalerate dehydrogenase E1 component subunit beta: bckdhb.
* 2-(alpha-Hydroxypropyl)thiamine diphosphate <=> Enzyme N6-(S-propyldihydrolipoyl)lysine. 2-(alpha-Hydroxypropyl)thiamine diphosphate + Enzyme N6-(lipoyl)lysine <=> Enzyme N6-(S-propyldihydrolipoyl)lysine + Thiamin diphosphate (R10997, EC 1.2.4.4). Catalysed by 2-oxoisovalerate dehydrogenase E1 component subunit alpha: bckdha; 2-oxoisovalerate dehydrogenase E1 component subunit beta: bckdhb.
* (S)-3-Methyl-2-oxopentanoic acid <=> [Dihydrolipoyllysine-residue (2-methylpropanoyl)transferase] S-(2-methylbutanoyl)dihydrolipoyllysine. (S)-3-Methyl-2-oxopentanoic acid + Enzyme N6-(lipoyl)lysine <=> [Dihydrolipoyllysine-residue (2-methylpropanoyl)transferase] S-(2-methylbutanoyl)dihydrolipoyllysine + CO2 (R04225, EC 1.2.4.4). Catalysed by 2-oxoisovalerate dehydrogenase E1 component subunit alpha: bckdha; 2-oxoisovalerate dehydrogenase E1 component subunit beta: bckdhb.
* (S)-2-Methylbutanoyl-CoA <=> [Dihydrolipoyllysine-residue (2-methylpropanoyl)transferase] S-(2-methylbutanoyl)dihydrolipoyllysine. (S)-2-Methylbutanoyl-CoA + Enzyme N6-(dihydrolipoyl)lysine <=> CoA + [Dihydrolipoyllysine-residue (2-methylpropanoyl)transferase] S-(2-methylbutanoyl)dihydrolipoyllysine (R03174, EC 2.3.1.168). Catalysed by 2-oxoisovalerate dehydrogenase E2 component (dihydrolipoyl transacylase): dbt.
* alpha-D-Glucose <=> D-Fructose (R00878, EC 5.3.1.5). Catalysed by xylose isomerase: 117265424.
* D-Fructose <=> D-Fructose 6-phosphate. ATP + D-Fructose <=> ADP + D-Fructose 6-phosphate (R00760, EC 2.7.1.1). Catalysed by hexokinase: hk2, 117255022, hk1, 117255306, 117272382.
* D-Fructose <=> D-Fructose 1-phosphate. ATP + D-Fructose <=> ADP + D-Fructose 1-phosphate (R00866, EC 2.7.1.3). Catalysed by ketohexokinase: khk (117256298).
* D-Fructose 1-phosphate <=> Glycerone phosphate. D-Fructose 1-phosphate <=> Glycerone phosphate + D-Glyceraldehyde (R02568, EC 4.1.2.13). Catalysed by fructose-bisphosphate aldolase, class I: aldoab, 117250384, aldoca, aldob, aldocb, 117268228.
* alpha-D-Glucose <=> beta-D-Glucose (R01602, EC 5.1.3.3). Catalysed by aldose 1-epimerase: galm.
* beta-D-Glucose <=> beta-D-Glucose 6-phosphate. ATP + beta-D-Glucose <=> ADP + beta-D-Glucose 6-phosphate (R01600, EC 2.7.1.1, 2.7.1.2). Catalysed by hexokinase: hk2, 117255022, hk1, 117255306, 117272382; glucokinase: gck.
* beta-D-Glucose <=> beta-D-Glucose 6-phosphate. beta-D-Glucose + ADP <=> beta-D-Glucose 6-phosphate + AMP (R09086, EC 2.7.1.147). Catalysed by ADP-dependent glucokinase: adpgk2, adpgk.
* alpha-D-Glucose <=> Dextrin. Dextrin + H2O <=> D-Glucose + Dextrin (R01791, EC 3.2.1.3). Catalysed by maltase-glucoamylase: si (117259220).
* alpha-D-Glucose 6-phosphate <=> alpha-D-Glucose. alpha-D-Glucose 6-phosphate + H2O <=> alpha-D-Glucose + Orthophosphate (R01788, EC 3.1.3.9). Catalysed by glucose-6-phosphatase: g6pc3 (117246703), g6pc1a.2 (117247608), g6pc1a.1 (117247677), 117251650, 117268811.
* (Man)1 (Ser/Thr)1 <=> (GlcNAc)1 (Man)1 (Ser/Thr)1. UDP-N-acetyl-D-glucosamine + G13027 <=> UDP + G13026 (R07619, EC 2.4.1.-). Catalysed by beta-1,2-N-acetylglucosaminyltransferase: pomgnt1 (117253796).
* CTP <=> CMP. CTP + H2O <=> CMP + Diphosphate (R00515, EC 3.6.1.9, 3.6.1.-). Catalysed by ectonucleotide pyrophosphatase/phosphodiesterase family member 1/3: 117263020, enpp1; putative bifunctional nucleoside triphosphate pyrophosphatase / methyltransferase: asmtl (117251705).
* CMP <=> Cytidine. CMP + H2O <=> Cytidine + Orthophosphate (R00511, EC 3.1.3.5, 3.1.3.91). Catalysed by 5'-nucleotidase: nt5m, nt5c2a, nt5c2b, 117261987, nt5c1aa, 117267608, nt5c2l1, 117270965; 5'-nucleotidase: 117263040, 117263387, 117263428, 117266812, nt5e; 7-methylguanosine nucleotidase: 117259327, nt5c3a (117265932), 117267797.
* Cytidine <=> Uridine. Cytidine + H2O <=> Uridine + Ammonia (R01878, EC 3.5.4.5). Catalysed by cytidine deaminase: cdab (117256361), 117265010, 117272712.
* Malonate <=> Malonyl-CoA. ATP + Malonate + CoA <=> AMP + Diphosphate + Malonyl-CoA (R12300, EC 6.2.1.76, 6.2.1.-). Catalysed by malonyl-CoA/methylmalonyl-CoA synthetase: acsf3.
* Uracil <=> Pseudouridine 5'-phosphate. Uracil + D-Ribose 5-phosphate <=> Pseudouridine 5'-phosphate + H2O (R01055, EC 4.2.1.70). Catalysed by pseudouridylate synthase / pseudouridine kinase: zgc:136858 (117261663).
* CMP <=> Cytidine. ATP + Cytidine <=> ADP + CMP (R00513, EC 2.7.1.48). Catalysed by uridine kinase: uck2a (117253967), uckl1a (117257827), uckl1b (117257891), uck1 (117270223), si:ch211-243j20.2 (117270828), uck2b (117272277).
* CMP <=> Cytidine. UTP + Cytidine <=> UDP + CMP (R00516). Catalysed by uridine kinase: uck2a, uckl1a, uckl1b, uck1, si:ch211-243j20.2, uck2b.
* CMP <=> Cytidine. GTP + Cytidine <=> GDP + CMP (R00517, EC 2.7.1.48). Catalysed by uridine kinase: uck2a, uckl1a, uckl1b, uck1, si:ch211-243j20.2, uck2b.
* CMP <=> Cytidine. dATP + Cytidine <=> dADP + CMP (R01548). Catalysed by uridine kinase: uck2a, uckl1a, uckl1b, uck1, si:ch211-243j20.2, uck2b.
* CMP <=> Cytidine. dGTP + Cytidine <=> dGDP + CMP (R02091). Catalysed by uridine kinase: uck2a, uckl1a, uckl1b, uck1, si:ch211-243j20.2, uck2b.
* CMP <=> Cytidine. dCTP + Cytidine <=> dCDP + CMP (R02371). Catalysed by uridine kinase: uck2a, uckl1a, uckl1b, uck1, si:ch211-243j20.2, uck2b.
* CMP <=> Cytidine. dUTP + Cytidine <=> dUDP + CMP (R02372). Catalysed by uridine kinase: uck2a, uckl1a, uckl1b, uck1, si:ch211-243j20.2, uck2b.
* CTP <=> CDP. CTP + H2O <=> CDP + Orthophosphate (R00569, EC 3.6.1.5). Catalysed by apyrase: entpd1, entpd3.
* CDP <=> CMP. ATP + CMP <=> ADP + CDP (R00512, EC 2.7.4.14). Catalysed by UMP-CMP kinase: cmpk1; UMP-CMP kinase 2, mitochondrial: cmpk2.
* CDP <=> CMP. CDP + H2O <=> CMP + Orthophosphate (R00514, EC 3.6.1.5). Catalysed by apyrase: entpd1, entpd3.
* dCTP <=> dCMP. dCTP + H2O <=> dCMP + Diphosphate (R01668, EC 3.6.1.12). Catalysed by dCTP diphosphatase: dctpp1 (117255952).
* UTP <=> UDP. UTP + H2O <=> UDP + Orthophosphate (R00159, EC 3.6.1.5). Catalysed by apyrase: entpd1, entpd3.
* dUDP <=> dUMP. ATP + dUMP <=> ADP + dUDP (R02098, EC 2.7.4.9). Catalysed by dTMP kinase: dtymk.
* dUMP <=> dCMP. dCMP + H2O <=> dUMP + Ammonia (R01663, EC 3.5.4.12). Catalysed by dCMP deaminase: dctd (117254578), 117256048, 117256051.
* L-Lysine + Biotin <=> Biocytin. Biocytin + H2O <=> Biotin + L-Lysine (R01077, EC 3.5.1.12). Catalysed by biotinidase: 117264131.
* D-Proline <=> 1-Pyrroline-2-carboxylate. D-Proline + Oxygen <=> 1-Pyrroline-2-carboxylate + Hydrogen peroxide (R02894, EC 1.4.3.3). Catalysed by D-amino-acid oxidase: 117252797.
* Cadaverine <=> 5-Aminopentanal. Cadaverine + H2O + Oxygen <=> 5-Aminopentanal + Ammonia + Hydrogen peroxide (R06740, EC 1.4.3.21). Catalysed by primary-amine oxidase: 117268286, aoc2 (117268820).
* (S)-2,3,4,5-Tetrahydropyridine-2-carboxylate <=> L-Pipecolate. L-Pipecolate + Oxygen <=> (S)-2,3,4,5-Tetrahydropyridine-2-carboxylate + Hydrogen peroxide (R02204, EC 1.5.3.7). Catalysed by sarcosine oxidase / L-pipecolate oxidase: pipox.
* D-Serine <=> Pyruvate. D-Serine <=> Pyruvate + Ammonia (R00221, EC 4.3.1.18). Catalysed by D-serine ammonia-lyase: 117271741.
* L-Serine <=> Dehydroalanine. L-Serine <=> Dehydroalanine + H2O (R00590, EC 4.3.1.17). Catalysed by L-serine/L-threonine ammonia-lyase: 117252874, sdsl.
* L-Serine <=> L-Cysteine. L-Serine + Hydrogen sulfide <=> L-Cysteine + H2O (R00891, EC 4.2.1.22). Catalysed by cystathionine beta-synthase: 117255825.
* L-Serine <=> 5,10-Methylenetetrahydromethanopterin. L-Serine + 5,6,7,8-Tetrahydromethanopterin <=> 5,10-Methylenetetrahydromethanopterin + Glycine + H2O (R09099, EC 2.1.2.1). Catalysed by glycine hydroxymethyltransferase: shmt2, 117258581, shmt1.
* UDP-N-acetyl-alpha-D-glucosamine <=> Chitin. UDP-N-acetyl-alpha-D-glucosamine + Chitin <=> UDP + Chitin (R02335, EC 2.4.1.16). Catalysed by chitin synthase: chs1 (117260138), 117263027.
* Chitin <=> N-Acetyl-D-glucosamine. Chitin + H2O <=> N-Acetyl-D-glucosamine + Chitin (R01206, EC 3.2.1.14). Catalysed by chitinase: 117256245, 117256250, chia.1 (117256387), 117256499, 117257303, 117257327, 117258046, 117258047, 117258049, 117258050, 117258053, 117258670, 117258721, 117258722.
* N-Acetyl-D-glucosamine <=> N-Acetyl-D-mannosamine (R01207, EC 5.1.3.8). Catalysed by N-acylglucosamine 2-epimerase: renbp (117257892).
* Chitin <=> Chitobiose. Chitin + H2O <=> Chitobiose + Chitin (R02334, EC 3.2.1.14). Catalysed by chitinase: 117256245, 117256250, chia.1, 117256499, 117257303, 117257327, 117258046, 117258047, 117258049, 117258050, 117258053, 117258670, 117258721, 117258722.
* Chitobiose <=> N-Acetyl-D-glucosamine. Chitobiose + H2O <=> 2 N-Acetyl-D-glucosamine (R00022, EC 3.2.1.52). Catalysed by hexosaminidase: hexa, hexb.
* Uroporphyrinogen I <=> Coproporphyrinogen I. Uroporphyrinogen I <=> Coproporphyrinogen I + 4 CO2 (R04972, EC 4.1.1.37). Catalysed by uroporphyrinogen decarboxylase: urod.
* Heme <=> Biliverdin. Heme + 3 [Reduced NADPH---hemoprotein reductase] + 3 Oxygen <=> Biliverdin + CO + Fe2+ + 3 [Oxidized NADPH---hemoprotein reductase] + 3 H2O (R00311, EC 1.14.14.18). Catalysed by heme oxygenase 1: hmox1b (117254844), hmox1a (117268891); heme oxygenase 2: hmox2a (117254792), hmox2b (117268981).
* Heme <=> Cytochrome c. Cytochrome c <=> Apocytochrome c + Heme (R02480, EC 4.4.1.17). Catalysed by cytochrome c heme-lyase: hccsb (117264908).
* Heme <=> Heme O. Heme + H2O + trans,trans-Farnesyl diphosphate <=> Heme O + Diphosphate (R07411, EC 2.5.1.141). Catalysed by heme o synthase: cox10 (117247243).
* Heme O <=> Heme A. Heme O + H2O + 2 Acceptor <=> Heme A + 2 Reduced acceptor (R07412, EC 1.17.99.9). Catalysed by heme a synthase: cox15 (117248071).
* L-Proline <=> Hydroxyproline. L-Proline + 2-Oxoglutarate + Oxygen <=> Hydroxyproline + Succinate + CO2 (R01252, EC 1.14.11.2). Catalysed by prolyl 4-hydroxylase: 117247166, p4ha1b (117248300), p4ha3 (117259457), p4ha2 (117270046).
* Hydroxyproline <=> L-1-Pyrroline-3-hydroxy-5-carboxylate. Hydroxyproline + NAD+ <=> L-1-Pyrroline-3-hydroxy-5-carboxylate + NADH + H+ (R03291, EC 1.5.1.2). Catalysed by pyrroline-5-carboxylate reductase: pycr3, pycr1b, pycr1a.
* Hydroxyproline <=> L-1-Pyrroline-3-hydroxy-5-carboxylate. Hydroxyproline + NADP+ <=> L-1-Pyrroline-3-hydroxy-5-carboxylate + NADPH + H+ (R03293, EC 1.5.1.2). Catalysed by pyrroline-5-carboxylate reductase: pycr3, pycr1b, pycr1a.
* Hydroxyproline <=> L-1-Pyrroline-3-hydroxy-5-carboxylate. Hydroxyproline + Quinone <=> L-1-Pyrroline-3-hydroxy-5-carboxylate + Hydroquinone (R03295, EC 1.5.5.3). Catalysed by hydroxyproline dehydrogenase: prodh2 (117246798).
* alpha-D-Ribose 1-phosphate <=> D-Ribose 5-phosphate (R01057, EC 5.4.2.2, 5.4.2.7). Catalysed by phosphoglucomutase: pgm1, 117271579; phosphoglucomutase / phosphopentomutase: pgm2.
* UMP <=> UTP. UTP + H2O <=> UMP + Diphosphate (R00662, EC 3.6.1.9, 3.6.1.-). Catalysed by ectonucleotide pyrophosphatase/phosphodiesterase family member 1/3: 117263020, enpp1; putative bifunctional nucleoside triphosphate pyrophosphatase / methyltransferase: asmtl.
* UMP <=> Uridine. UMP + H2O <=> Uridine + Orthophosphate (R00963, EC 3.1.3.5). Catalysed by 5'-nucleotidase: nt5m, nt5c2a, nt5c2b, 117261987, nt5c1aa, 117267608, nt5c2l1, 117270965; 5'-nucleotidase: 117263040, 117263387, 117263428, 117266812, nt5e.
* UMP <=> Uridine. UTP + Uridine <=> UDP + UMP (R00967). Catalysed by uridine kinase: uck2a, uckl1a, uckl1b, uck1, si:ch211-243j20.2, uck2b.
* UMP <=> Uridine. GTP + Uridine <=> GDP + UMP (R00968, EC 2.7.1.48). Catalysed by uridine kinase: uck2a, uckl1a, uckl1b, uck1, si:ch211-243j20.2, uck2b.
* UMP <=> Uridine. ITP + Uridine <=> IDP + UMP (R00970). Catalysed by uridine kinase: uck2a, uckl1a, uckl1b, uck1, si:ch211-243j20.2, uck2b.
* UMP <=> Uridine. dGTP + Uridine <=> dGDP + UMP (R01880). Catalysed by uridine kinase: uck2a, uckl1a, uckl1b, uck1, si:ch211-243j20.2, uck2b.
* UMP <=> Uridine. dTTP + Uridine <=> dTDP + UMP (R02097). Catalysed by uridine kinase: uck2a, uckl1a, uckl1b, uck1, si:ch211-243j20.2, uck2b.
* UMP <=> Uridine. dCTP + Uridine <=> dCDP + UMP (R02327). Catalysed by uridine kinase: uck2a, uckl1a, uckl1b, uck1, si:ch211-243j20.2, uck2b.
* UMP <=> Uridine. dUTP + Uridine <=> dUDP + UMP (R02332). Catalysed by uridine kinase: uck2a, uckl1a, uckl1b, uck1, si:ch211-243j20.2, uck2b.
* Riboflavin <=> FMN. FMN + H2O <=> Riboflavin + Orthophosphate (R00548, EC 3.1.3.2). Catalysed by tartrate-resistant acid phosphatase type 5: acp5a (117255001); low molecular weight phosphotyrosine protein phosphatase: acp1; lysosomal acid phosphatase: acp2 (117249772).
* FAD <=> FMN. FAD + H2O <=> AMP + FMN (R00160, EC 3.6.1.9). Catalysed by ectonucleotide pyrophosphatase/phosphodiesterase family member 1/3: 117263020, enpp1.
* Thiamin diphosphate <=> Thiamin monophosphate. Thiamin diphosphate + H2O <=> Thiamin monophosphate + Orthophosphate (R00615, EC 3.6.1.15). Catalysed by nucleoside-triphosphatase: ntpcr.
* Thiamin diphosphate <=> Thiamin triphosphate. Thiamin triphosphate + H2O <=> Thiamin diphosphate + Orthophosphate (R00618, EC 3.6.1.28). Catalysed by thiamine-triphosphatase: thtpa (117264567).
* Thiamin diphosphate <=> Thiamin triphosphate. Thiamin diphosphate + ADP <=> Thiamin triphosphate + AMP (R11319, EC 2.7.4.3). Catalysed by adenylate kinase: ak8, ak4, ak2, ak7b, ak1, 117270613, ak5.
* 1-Phosphatidyl-D-myo-inositol <=> Inositol 1-phosphate. 1-Phosphatidyl-D-myo-inositol + H2O <=> Inositol 1-phosphate + 1,2-Diacyl-sn-glycerol (R03332, EC 3.1.4.11). Catalysed by phosphatidylinositol phospholipase C, gamma-1: 117253479, plcg1; phosphatidylinositol phospholipase C, delta: plcd3b, plcd4a, plcd4b, plcd1a, plcd3a, 117272413; phosphatidylinositol phospholipase C, beta: plcb3, 117247302, plcb2, plcb1l, plcb4b; phosphatidylinositol phospholipase C, gamma-2: 117250944, plcg2; phosphatidylinositol phospholipase C, epsilon: plce1; phosphatidylinositol phospholipase C, zeta: 117262420; phosphatidylinositol phospholipase C, eta: plch2b, plch2a, plch1.
* Inositol 1-phosphate <=> myo-Inositol. Inositol 1-phosphate + H2O <=> myo-Inositol + Orthophosphate (R01185, EC 3.1.3.25). Catalysed by myo-inositol-1(or 4)-monophosphatase: 117264418, 117264479, impa1, 117272289.
* myo-Inositol + CDP-diacylglycerol <=> 1-Phosphatidyl-D-myo-inositol. CDP-diacylglycerol + myo-Inositol <=> CMP + 1-Phosphatidyl-D-myo-inositol (R01802, EC 2.7.8.11). Catalysed by CDP-diacylglycerol--inositol 3-phosphatidyltransferase: cdipt (117269042).
* 1-Phosphatidyl-D-myo-inositol <=> 1-Phosphatidyl-1D-myo-inositol 3-phosphate. ATP + 1-Phosphatidyl-D-myo-inositol <=> ADP + 1-Phosphatidyl-1D-myo-inositol 3-phosphate (R03362, EC 2.7.1.137, 2.7.1.154). Catalysed by phosphatidylinositol 3-kinase: pik3c3 (117246404); phosphatidylinositol-4-phosphate 3-kinase: pik3c2b (117256637), pik3c2a (117262184), pik3c2g (117262419).
* 1-Phosphatidyl-D-myo-inositol <=> 1-Phosphatidyl-1D-myo-inositol 3-phosphate. 1-Phosphatidyl-1D-myo-inositol 3-phosphate + H2O <=> 1-Phosphatidyl-D-myo-inositol + Orthophosphate (R03363, EC 3.1.3.64, 3.1.3.67). Catalysed by myotubularin: mtm1 (117272901); phosphatidylinositol-3,4,5-trisphosphate 3-phosphatase and dual-specificity protein phosphatase PTEN: ptenb (117246921), 117248395.
* 1-Phosphatidyl-D-myo-inositol <=> 1-Phosphatidyl-1D-myo-inositol 4-phosphate. 1-Phosphatidyl-1D-myo-inositol 4-phosphate + H2O <=> 1-Phosphatidyl-D-myo-inositol + Orthophosphate (R11680, EC 3.1.3.-). Catalysed by phosphatidylinositol 4-phosphatase: sacm1la (117263720), sacm1lb (117264411); phosphatidylinositol 4-phosphatase: inpp5f (117248423).
* 1-Phosphatidyl-1D-myo-inositol 4-phosphate <=> 1-Phosphatidyl-D-myo-inositol 4,5-bisphosphate. 1-Phosphatidyl-D-myo-inositol 4,5-bisphosphate + H2O <=> 1-Phosphatidyl-1D-myo-inositol 4-phosphate + Orthophosphate (R04404, EC 3.1.3.36). Catalysed by inositol polyphosphate 5-phosphatase INPP5B/F: ocrl (117260928), inpp5b (117266446); inositol polyphosphate 5-phosphatase INPP5E: inpp5e (117252041); synaptojanin: synj1 (117263527).
* 1-Phosphatidyl-1D-myo-inositol 4-phosphate <=> 1-Phosphatidyl-1D-myo-inositol 3,4-bisphosphate. ATP + 1-Phosphatidyl-1D-myo-inositol 4-phosphate <=> ADP + 1-Phosphatidyl-1D-myo-inositol 3,4-bisphosphate (R05795, EC 2.7.1.154). Catalysed by phosphatidylinositol-4-phosphate 3-kinase: pik3c2b, pik3c2a, pik3c2g.
* 1-Phosphatidyl-1D-myo-inositol 3,4-bisphosphate <=> 1-Phosphatidyl-1D-myo-inositol 3-phosphate. 1-Phosphatidyl-1D-myo-inositol 3,4-bisphosphate + H2O <=> 1-Phosphatidyl-1D-myo-inositol 3-phosphate + Orthophosphate (R07299, EC 3.1.3.66). Catalysed by inositol polyphosphate-4-phosphatase: 117246316, 117249907, inpp4aa, inpp4b.
* (GlcN)1 (Ino(acyl)-P)1 (Man)4 (EtN)1 (P)1 <=> (GlcN)1 (Ino(acyl)-P)1 (Man)4 (EtN)2 (P)2. Phosphatidylethanolamine + G00140 <=> 1,2-Diacyl-sn-glycerol + G00141 (R05923, EC 2.7.-.-). Catalysed by GPI ethanolamine phosphate transferase 2/3 subunit F: pigf; GPI ethanolamine phosphate transferase 3 subunit O: pigo.
* (GlcN)1 (Ino(acyl)-P)1 (Man)4 (EtN)2 (P)2 <=> (GlcN)1 (Ino(acyl)-P)1 (Man)4 (EtN)3 (P)3. Phosphatidylethanolamine + G00141 <=> 1,2-Diacyl-sn-glycerol + G00151 (R05924, EC 2.7.-.-). Catalysed by GPI ethanolamine phosphate transferase 2/3 subunit F: pigf; ethanolamine phosphate transferase 2 subunit G: pigg.
* Menaquinone <=> Menaquinol. Menaquinone + H+ + NADH <=> Menaquinol + NAD+ (R02964, EC 1.6.5.2). Catalysed by NAD(P)H dehydrogenase (quinone): 117251609, nqo1 (117251688).
* 2-Polyprenyl-6-methoxyphenol <=> 2-Polyprenyl-6-methoxy-1,4-benzoquinone. 2-Polyprenyl-6-methoxyphenol + Oxygen <=> 2-Polyprenyl-6-methoxy-1,4-benzoquinone + H2O (R08773, EC 1.14.13.-). Catalysed by 4-hydroxy-3-polyprenylbenzoate 5-hydroxylase / 2-methoxy-6-polyprenylphenol 4-hydroxylase: coq6.
* 2-Polyprenyl-6-methoxy-1,4-benzoquinone <=> 2-Polyprenyl-3-methyl-6-methoxy-1,4-benzoquinone. 2-Polyprenyl-6-methoxy-1,4-benzoquinone + S-Adenosyl-L-methionine <=> 2-Polyprenyl-3-methyl-6-methoxy-1,4-benzoquinone + S-Adenosyl-L-homocysteine (R08774). Catalysed by 2-methoxy-6-polyprenyl-1,4-benzoquinol methylase: coq5.
* 2-Polyprenyl-3-methyl-6-methoxy-1,4-benzoquinone <=> 2-Polyprenyl-3-methyl-5-hydroxy-6-methoxy-1,4-benzoquinone. 2-Polyprenyl-3-methyl-6-methoxy-1,4-benzoquinone + Reduced acceptor + Oxygen <=> 2-Polyprenyl-3-methyl-5-hydroxy-6-methoxy-1,4-benzoquinone + Acceptor + H2O (R08775, EC 1.14.13.-). Catalysed by 3-demethoxyubiquinol 3-hydroxylase: coq7.
* L-Homocysteine <=> L-Methionine. S-Methyl-L-methionine + L-Homocysteine <=> 2 L-Methionine (R11063, EC 2.1.1.10). Catalysed by homocysteine S-methyltransferase: zgc:172121 (117254067).
* UDP-glucose <=> D-Glucose 1-phosphate. UDP-glucose + H2O <=> UMP + D-Glucose 1-phosphate (R00287, EC 3.6.1.9). Catalysed by ectonucleotide pyrophosphatase/phosphodiesterase family member 1/3: 117263020, enpp1.
* Sucrose <=> D-Glucose + D-Fructose. Sucrose + H2O <=> D-Fructose + D-Glucose (R00801, EC 3.2.1.20). Catalysed by maltase-glucoamylase: si; lysosomal alpha-glucosidase: gaa2 (117255627), gaa (117269051); neutral alpha-glucosidase C: ganc (117267432).
* D-Glucose 1-phosphate <=> alpha-D-Glucose 1,6-bisphosphate. 3-Phospho-D-glyceroyl phosphate + D-Glucose 1-phosphate <=> 3-Phospho-D-glycerate + alpha-D-Glucose 1,6-bisphosphate (R01660, EC 2.7.1.106). Catalysed by glucose-1,6-bisphosphate synthase: pgm2l1 (117259744).
* alpha,alpha-Trehalose <=> D-Glucose. alpha,alpha-Trehalose + H2O <=> 2 D-Glucose (R00010, EC 3.2.1.28). Catalysed by alpha,alpha-trehalase: treh (117259700).
* Cellobiose <=> D-Glucose. Cellobiose + H2O <=> 2 D-Glucose (R00306, EC 3.2.1.21). Catalysed by beta-glucosidase: gba3.
* Cellodextrin <=> Cellobiose. Cellodextrin + (n-2) H2O <=> (n-2) D-Glucose + Cellobiose (R02887, EC 3.2.1.21). Catalysed by beta-glucosidase: gba3.
* beta-D-Glucoside <=> D-Glucose. beta-D-Glucoside + H2O <=> D-Glucose + ROH (R03527, EC 3.2.1.21). Catalysed by beta-glucosidase: gba3.
* UDP-glucuronate <=> D-Glucuronate. UDP-glucuronate + H2O <=> UDP + D-Glucuronate (R08615, EC 2.4.1.17). Catalysed by glucuronosyltransferase: 117247375, 117249239, 117251829, 117251992, 117252422, 117252423, 117252424, 117252425, 117252719, 117252720, 117253768, 117253776, 117262815, ugt5d1, 117267118, 117269264, 117269988, 117271876, ugt5g1.
